Lactobacillus helveticus strain D76 (Tjmoutinho/Lactobacillus): Naphthalene degradation
Organism: Lactobacillus helveticus
7 reactions and 3 genes.
The model file names no subsystems; reactions are grouped by the subsystem or pathway that their identifiers have in BiGG, VMH, KEGG or MetaCyc, so a group may be only a fragment of its pathway.

1. rxn04723, EC 1.2.1.-
   H2O + NAD + 3-Methylsalicylaldehyde <-> NADH + 2 H+ + 3-Methylsalicylate  (cytosol)
   Genes: 1587__SBML_DOT*SBML_DOT__peg_._217

2. (2-naphthyl)methanol:NAD+ oxidoreductase, EC 1.1.1.1
   NAD + (2-Naphthyl)methanol <-> NADH + H+ + 2-Naphthaldehyde  (cytosol)
   Genes: 1587__SBML_DOT*SBML_DOT__peg_._1998 or 1587__SBML_DOT*SBML_DOT__peg_._456

3. rxn04737, EC 1.2.1.-
   H2O + NAD + 2-Naphthaldehyde <-> NADH + 2 H+ + 2-Naphthoic acid  (cytosol)
   Genes: 1587__SBML_DOT*SBML_DOT__peg_._217

4. salicylaldehyde:NAD+ oxidoreductase, EC 1.2.1.-, 1.2.1.65
   H2O + NAD + Salicylaldehyde <-> NADH + 2 H+ + SALC  (cytosol)
   Genes: 1587__SBML_DOT*SBML_DOT__peg_._217

5. 1-hydroxymethylnaphthalene:NAD+ oxidoreductase, EC 1.1.1.1
   NAD + 1-Naphthalenemethanol <-> NADH + H+ + 1-Naphthaldehyde  (cytosol)
   Genes: 1587__SBML_DOT*SBML_DOT__peg_._1998 or 1587__SBML_DOT*SBML_DOT__peg_._456

6. rxn04727, EC 1.2.1.-
   H2O + NAD + 1-Naphthaldehyde <-> NADH + 2 H+ + 1-Naphthoic acid  (cytosol)
   Genes: 1587__SBML_DOT*SBML_DOT__peg_._217

7. rxn04744, EC 1.2.1.-
   H2O + NAD + 4-Hydroxymethylsalicylaldehyde <-> NADH + 2 H+ + 4-Hydroxymethylsalicylate  (cytosol)
   Genes: 1587__SBML_DOT*SBML_DOT__peg_._217